A KEGG organism pathway
Organism: Sphingomonas paeninsulae (Prokaryotes > Bacteria > Alphaproteobacteria > Sphingomonas)
The steps and any description are KEGG's general ones. This genome's genes are matched to them by orthology.

Reaction sequence 1
1) ADP => dADP. dADP + Thioredoxin disulfide + H2O <=> Thioredoxin + ADP (R02017, EC 1.17.4.1). Catalysed by ribonucleoside-diphosphate reductase alpha chain: D3Y57_12780; ribonucleoside-diphosphate reductase beta chain: D3Y57_12770.
2) dADP <=> dATP. ATP + dADP <=> ADP + dATP (R01137, EC 2.7.4.6). Catalysed by nucleoside-diphosphate kinase: D3Y57_18375.
3) New starting compound: GDP => dGDP. dGDP + Thioredoxin disulfide + H2O <=> GDP + Thioredoxin (R02019, EC 1.17.4.1). Catalysed by ribonucleoside-diphosphate reductase alpha chain: D3Y57_12780; ribonucleoside-diphosphate reductase beta chain: D3Y57_12770.
4) dGDP <=> dGTP. ATP + dGDP <=> ADP + dGTP (R01857, EC 2.7.4.6). Catalysed by nucleoside-diphosphate kinase: D3Y57_18375.
5) New starting compound: CDP => dCDP. dCDP + Thioredoxin disulfide + H2O <=> Thioredoxin + CDP (R02024, EC 1.17.4.1). Catalysed by ribonucleoside-diphosphate reductase alpha chain: D3Y57_12780; ribonucleoside-diphosphate reductase beta chain: D3Y57_12770.
6) dCDP <=> dCTP. ATP + dCDP <=> ADP + dCTP (R02326, EC 2.7.4.6). Catalysed by nucleoside-diphosphate kinase: D3Y57_18375.
7) New starting compound: UDP <=> dUDP. dUDP + Thioredoxin disulfide + H2O <=> Thioredoxin + UDP (R02018, EC 1.17.4.1). Catalysed by ribonucleoside-diphosphate reductase alpha chain: D3Y57_12780; ribonucleoside-diphosphate reductase beta chain: D3Y57_12770.
8) dUDP <=> dUTP. ATP + dUDP <=> ADP + dUTP (R02331, EC 2.7.4.6). Catalysed by nucleoside-diphosphate kinase: D3Y57_18375.

Reaction sequence 2
1) IMP => Xanthosine 5'-phosphate. IMP + NAD+ + H2O <=> Xanthosine 5'-phosphate + NADH + H+ (R01130, EC 1.1.1.205). Catalysed by IMP dehydrogenase: guaB (D3Y57_18335).
2) Xanthosine 5'-phosphate => GMP. ATP + Xanthosine 5'-phosphate + Ammonia <=> AMP + Diphosphate + GMP (R01230, EC 6.3.5.2). Catalysed by GMP synthase (glutamine-hydrolysing): D3Y57_08160. Alternatively: ATP + Xanthosine 5'-phosphate + L-Glutamine + H2O <=> AMP + Diphosphate + GMP + L-Glutamate (R01231, EC 6.3.5.2). Catalysed by GMP synthase (glutamine-hydrolysing): D3Y57_08160.
3) GMP <=> GDP. ATP + GMP <=> ADP + GDP (R00332, EC 2.7.4.8). Catalysed by guanylate kinase: D3Y57_10705.
4) GDP <=> GTP. ATP + GDP <=> ADP + GTP (R00330, EC 2.7.4.6). Catalysed by nucleoside-diphosphate kinase: D3Y57_18375.

Reaction sequence 3
1) UMP <=> UDP. ATP + UMP <=> ADP + UDP (R00158, EC 2.7.4.22). Catalysed by uridylate kinase: D3Y57_06050.
2) UDP <=> UTP. ATP + UDP <=> ADP + UTP (R00156, EC 2.7.4.6). Catalysed by nucleoside-diphosphate kinase: D3Y57_18375.
3) UTP => CTP. ATP + UTP + Ammonia <=> ADP + Orthophosphate + CTP (R00571, EC 6.3.4.2). Catalysed by CTP synthase: D3Y57_18695. Alternatively: ATP + UTP + L-Glutamine + H2O <=> ADP + Orthophosphate + CTP + L-Glutamate (R00573, EC 6.3.4.2). Catalysed by CTP synthase: D3Y57_18695.
4) CTP <=> CDP. ATP + CDP <=> ADP + CTP (R00570, EC 2.7.4.6). Catalysed by nucleoside-diphosphate kinase: D3Y57_18375.

Reaction sequence 4
1) IMP => N6-(1,2-Dicarboxyethyl)-AMP. GTP + IMP + L-Aspartate <=> GDP + Orthophosphate + N6-(1,2-Dicarboxyethyl)-AMP (R01135, EC 6.3.4.4). Catalysed by adenylosuccinate synthase: D3Y57_13120.
2) N6-(1,2-Dicarboxyethyl)-AMP => AMP. N6-(1,2-Dicarboxyethyl)-AMP <=> Fumarate + AMP (R01083, EC 4.3.2.2). Catalysed by adenylosuccinate lyase: D3Y57_16225.
3) AMP <=> ADP. ATP + AMP <=> 2 ADP (R00127, EC 2.7.4.3). Catalysed by adenylate kinase: D3Y57_08960.
4) ADP <=> ATP. ATP + NDP <=> ADP + Nucleoside triphosphate (R00331, EC 2.7.4.6). Catalysed by nucleoside-diphosphate kinase: D3Y57_18375.

Reaction sequence 5 (genes listed for only part of it)
1) UDP <=> dUDP. Reaction R02018 (D3Y57_12780, D3Y57_12770), as in step 7 of reaction sequence 1.
2) dUDP <=> dUTP. Reaction R02331 (D3Y57_18375), as in step 8 of reaction sequence 1.
3) dUTP => dUMP. dUTP + H2O <=> dUMP + Diphosphate (R02100, EC 3.6.1.23). Catalysed by dUTP diphosphatase: D3Y57_08300.
4) dUMP => dTMP. dUMP + 5,10-Methylenetetrahydrofolate <=> Dihydrofolate + dTMP (R02101, EC 2.1.1.45). Catalysed by thymidylate synthase: D3Y57_13050.
5) dTMP => dTDP. Reaction R02094. No gene is listed for this step.
6) dTDP <=> dTTP. ATP + dTDP <=> ADP + dTTP (R02093, EC 2.7.4.6). Catalysed by nucleoside-diphosphate kinase: D3Y57_18375.

Further reactions
* Adenosine => Inosine. Adenosine + H2O <=> Inosine + Ammonia (R01560, EC 3.5.4.4). Catalysed by purine-nucleoside/S-methyl-5'-thioadenosine phosphorylase / adenosine deaminase: pgeF (D3Y57_09635).
* Inosine <=> Hypoxanthine. Inosine + Orthophosphate <=> Hypoxanthine + alpha-D-Ribose 1-phosphate (R01863, EC 2.4.2.1). Catalysed by purine-nucleoside/S-methyl-5'-thioadenosine phosphorylase / adenosine deaminase: pgeF.
* Hypoxanthine => Xanthine. Hypoxanthine + NAD+ + H2O <=> Xanthine + NADH + H+ (R01768, EC 1.17.1.4). Catalysed by xanthine dehydrogenase YagR molybdenum-binding subunit: D3Y57_07320; xanthine dehydrogenase YagS FAD-binding subunit: D3Y57_07315; xanthine dehydrogenase YagT iron-sulfur-binding subunit: D3Y57_07310.
* Guanosine <=> Guanine. Guanosine + Orthophosphate <=> Guanine + alpha-D-Ribose 1-phosphate (R02147, EC 2.4.2.1). Catalysed by purine-nucleoside/S-methyl-5'-thioadenosine phosphorylase / adenosine deaminase: pgeF.
* AMP => Adenine. AMP + H2O <=> Adenine + D-Ribose 5-phosphate (R00182, EC 3.2.2.4). Catalysed by AMP nucleosidase: D3Y57_05605.
* Adenine <=> AMP. AMP + Diphosphate <=> Adenine + 5-Phospho-alpha-D-ribose 1-diphosphate (R00190, EC 2.4.2.7). Catalysed by adenine phosphoribosyltransferase: D3Y57_16420.
* dGTP => Deoxyguanosine. dGTP + H2O <=> Deoxyguanosine + Triphosphate (R01856, EC 3.1.5.1). Catalysed by dGTPase: D3Y57_16020.
* dGMP <=> dGDP. ATP + dGMP <=> ADP + dGDP (R02090, EC 2.7.4.8). Catalysed by guanylate kinase: D3Y57_10705.
* CMP <=> CDP. ATP + CMP <=> ADP + CDP (R00512, EC 2.7.4.25). Catalysed by CMP/dCMP kinase: D3Y57_17150.
* Cytidine => Uridine. Cytidine + H2O <=> Uridine + Ammonia (R01878, EC 3.5.4.5). Catalysed by cytidine deaminase: D3Y57_16605.
* Deoxyuridine => dUMP. ATP + Deoxyuridine <=> ADP + dUMP (R02099, EC 2.7.1.21). Catalysed by thymidine kinase: D3Y57_14590.
* dCMP <=> dCDP. ATP + dCMP <=> ADP + dCDP (R01665, EC 2.7.4.25). Catalysed by CMP/dCMP kinase: D3Y57_17150.
* Deoxycytidine => Deoxyuridine. Deoxycytidine + H2O <=> Deoxyuridine + Ammonia (R02485, EC 3.5.4.5). Catalysed by cytidine deaminase: D3Y57_16605.
* dCTP => dUTP. dCTP + H2O <=> dUTP + Ammonia (R02325, EC 3.5.4.13). Catalysed by dCTP deaminase: D3Y57_16565.
* Thymidine => dTMP. ATP + Thymidine <=> ADP + dTMP (R01567, EC 2.7.1.21). Catalysed by thymidine kinase: D3Y57_14590.
* dTTP => dTMP. dTTP + H2O <=> dTMP + Diphosphate (R11323, EC 3.6.1.9, 3.6.1.-). Catalysed by nucleoside triphosphate diphosphatase: D3Y57_06320; nucleoside triphosphate pyrophosphatase: D3Y57_12350, maf (D3Y57_13965).
* Adenosine <=> Adenine. Adenosine + Orthophosphate <=> Adenine + alpha-D-Ribose 1-phosphate (R01561, EC 2.4.2.1). Catalysed by purine-nucleoside/S-methyl-5'-thioadenosine phosphorylase / adenosine deaminase: pgeF.
* ATP => AMP. ATP + H2O <=> AMP + Diphosphate (R00087, EC 3.6.1.9). Catalysed by nucleoside triphosphate diphosphatase: D3Y57_06320.
* GTP => GMP. GTP + H2O <=> GMP + Diphosphate (R00426, EC 3.6.1.9). Catalysed by nucleoside triphosphate diphosphatase: D3Y57_06320.
* UTP => UMP. UTP + H2O <=> UMP + Diphosphate (R00662, EC 3.6.1.9, 3.6.1.-). Catalysed by nucleoside triphosphate diphosphatase: D3Y57_06320; nucleoside triphosphate pyrophosphatase: D3Y57_12350, maf.
* CTP => CMP. CTP + H2O <=> CMP + Diphosphate (R00515, EC 3.6.1.9, 3.6.1.-). Catalysed by nucleoside triphosphate diphosphatase: D3Y57_06320; nucleoside triphosphate pyrophosphatase: D3Y57_12350, maf.
* XTP => Xanthosine 5'-phosphate. XTP + H2O <=> Xanthosine 5'-phosphate + Diphosphate (R02720, EC 3.6.1.66). Catalysed by XTP/dITP diphosphohydrolase: rdgB (D3Y57_16175).
* dIDP <=> dITP. ATP + dIDP <=> ADP + dITP (R03530, EC 2.7.4.6). Catalysed by nucleoside-diphosphate kinase: D3Y57_18375.
* dITP => 2'-Deoxyinosine 5'-phosphate. dITP + H2O <=> 2'-Deoxyinosine 5'-phosphate + Diphosphate (R03531, EC 3.6.1.66). Catalysed by XTP/dITP diphosphohydrolase: rdgB.
* IDP <=> ITP. ATP + IDP <=> ADP + ITP (R00722, EC 2.7.4.6). Catalysed by nucleoside-diphosphate kinase: D3Y57_18375.
* dAMP <=> dADP. ATP + dAMP <=> ADP + dADP (R01547, EC 2.7.4.3). Catalysed by adenylate kinase: D3Y57_08960.

Name of this pathway: Nucleotide metabolism - Sphingomonas paeninsulae
KEGG pathway spha01232
Class: Pathway map

Modules complete in this genome
* Adenine ribonucleotide biosynthesis, IMP => ADP,ATP (M00049)
* Guanine ribonucleotide biosynthesis, IMP => GDP,GTP (M00050)
* Pyrimidine ribonucleotide biosynthesis, UMP => UDP/UTP,CDP/CTP (M00052)
* Deoxyribonucleotide biosynthesis, ADP/GDP/CDP/UDP => dATP/dGTP/dCTP/dUTP (M00053)
